One subsystem of iRS1597 (DanniD3/REI601M_lokaverkefni), a genome-scale metabolic model of Arabidopsis thaliana: 11 reactions and 19 genes.
The model file names no subsystems; reactions are grouped by the subsystem or pathway that their identifiers have in BiGG, VMH, KEGG or MetaCyc, so a group may be only a fragment of its pathway.

reaction | equation | compartment | EC | gene rule | PMID
L-Alanine:2-oxoglutarate aminotransferase | Pyruvate + L-Glutamate <=> L-Alanine + 2-Oxoglutarate | plastid | - | AOAT2 | -
L-Aspartate:2-oxoglutarate aminotransferase | L-Glutamate + Oxaloacetate <=> 2-Oxoglutarate + L-Aspartate | plastid | - | ASP5 or ASP3 | -
L-Alanine:glyoxylate aminotransferase | Pyruvate + Glycine <=> L-Alanine + Glyoxylate | cytoplasm | - | AGT2 | -
2-(Nomega-L-arginino)succinate arginine-lyase (fumarate-forming) | L-Arginine + Fumarate <=> N-(L-Arginino)succinate | cytoplasm | - | AT5G10920 | -
L-Citrulline:L-aspartate ligase (AMP-forming) | 2 H+ + AMP + Diphosphate + N-(L-Arginino)succinate <=> ATP + L-Aspartate + L-Citrulline | cytoplasm | - | AT4G24830 | -
L-Aspartate:2-oxoglutarate aminotransferase | L-Glutamate + Oxaloacetate <=> L-Aspartate + 2-Oxoglutarate | cytoplasm | - | ASP4 or ASP2 | -
L-aspartate:ammonia ligase (AMP-forming) | H+ + ATP + L-Aspartate + NH3 => AMP + Diphosphate + L-Asparagine | cytoplasm | - | ASN1 or ASN3 or ASN2 | -
L-Glutamate:ammonia ligase (ADP-forming) | ATP + L-Glutamate + NH3 <=> ADP + Orthophosphate + L-Glutamine | mitochondrion | - | GS2 | -
L-glutamate 1-carboxy-lyase (4-aminobutanoate-forming) | H+ + L-Glutamate => CO2 + 4-Aminobutanoate | cytoplasm | - | GAD3 or GAD5 or GAD | -
L-Glutamate:ammonia ligase (ADP-forming) | ATP + L-Glutamate + NH3 <=> Orthophosphate + ADP + L-Glutamine | cytoplasm | - | GLN1;5 or GLN1.3 or GSR 1 | -
L-glutamine:D-fructose-6-phosphate isomerase (deaminating); | L-Glutamine + D-Fructose 6-phosphate <=> L-Glutamate + D-Glucosamine 6-phosphate | cytoplasm | - | GFAT | -

Subsystem: Alanine, aspartate and glutamate metabolism